A KEGG organism pathway
Organism: Flavobacterium oryzagri (Prokaryotes > Bacteria > Bacteroidota > Flavobacterium)
Projected from a reference pathway through KEGG orthologs, so not all of it need apply to this organism.
Only part of this genome's gene assignments is listed here.

Reactions:
* D-erythro-3-Methylmalate => 2-Oxobutanoate. 2-Oxobutanoate + CO2 + NADH + H+ <=> D-erythro-3-Methylmalate + NAD+ (R00994, EC 1.1.1.85). Catalysed by 3-isopropylmalate dehydrogenase: leuB (SCB73_08330).
* (2R,3S)-3-Isopropylmalate => (2S)-2-Isopropyl-3-oxosuccinate. (2R,3S)-3-Isopropylmalate + NAD+ <=> (2S)-2-Isopropyl-3-oxosuccinate + NADH + H+ (R04426, EC 1.1.1.85). Catalysed by 3-isopropylmalate dehydrogenase: leuB.
* 2-Oxoglutarate => Succinyl-CoA. 2-Oxoglutarate + CoA + NAD+ <=> Succinyl-CoA + CO2 + NADH + H+ (R08549, EC 1.2.1.105). Catalysed by dihydrolipoyl dehydrogenase: lpdA (SCB73_12215), lpdA (SCB73_21135); 2-oxoglutarate dehydrogenase E2 component (dihydrolipoamide succinyltransferase): odhB (SCB73_08045).
* 2-Oxoadipate => Glutaryl-CoA. 2-Oxoadipate + CoA + NAD+ <=> Glutaryl-CoA + CO2 + NADH + H+ (R01933, EC 1.2.1.-). Catalysed by dihydrolipoyl dehydrogenase: lpdA; 2-oxoglutarate dehydrogenase E2 component (dihydrolipoamide succinyltransferase): odhB.
* Pyruvate => Acetyl-CoA. Pyruvate + CoA + NAD+ <=> Acetyl-CoA + CO2 + NADH + H+ (R00209, EC 1.2.1.104). Catalysed by dihydrolipoyl dehydrogenase: lpdA.
* 3-Methyl-2-oxobutanoic acid => 2-Methylpropanoyl-CoA. 3-Methyl-2-oxobutanoic acid + CoA + NAD+ <=> 2-Methylpropanoyl-CoA + CO2 + NADH + H+ (R01210, EC 1.2.1.25). Catalysed by dihydrolipoyl dehydrogenase: lpdA.
* (S)-3-Methyl-2-oxopentanoic acid => (S)-2-Methylbutanoyl-CoA. (S)-3-Methyl-2-oxopentanoic acid + CoA + NAD+ <=> (S)-2-Methylbutanoyl-CoA + CO2 + NADH + H+ (R03171, EC 1.2.1.25). Catalysed by dihydrolipoyl dehydrogenase: lpdA.
* (2R,3S)-3-Isopropylmalate => 4-Methyl-2-oxopentanoate. (2R,3S)-3-Isopropylmalate + NAD+ <=> 4-Methyl-2-oxopentanoate + CO2 + NADH + H+ (R10052, EC 1.1.1.85). Catalysed by 3-isopropylmalate dehydrogenase: leuB.
* 4-Methyl-2-oxopentanoate => 3-Methylbutanoyl-CoA. 4-Methyl-2-oxopentanoate + CoA + NAD+ <=> 3-Methylbutanoyl-CoA + CO2 + NADH + H+ (R01651, EC 1.2.1.25). Catalysed by dihydrolipoyl dehydrogenase: lpdA.

The pathway described above: 2-Oxocarboxylic acid metabolism - Flavobacterium oryzagri
KEGG pathway flk01210
Class: Pathway map

2-Oxocarboxylic acids, also called 2-oxo acids and alpha-keto acids, are the most elementary set of metabolites that includes pyruvate (2-oxopropanoate), 2-oxobutanoate, oxaloacetate (2-oxosuccinate) and 2-oxoglutarate. This diagram illustrates the architecture of chain extension and modification reaction modules for 2-oxocarboxylic acids. The chain extension module RM001 is a tricarboxylic pathway where acetyl-CoA derived carbon is used to extend the chain length by one. The chain modification modules RM002 (including RM032) and RM033, together with a reductive amination step (RC00006 or RC00036), generate basic and branched-chain amino acids, respectively. The modification module RM030 is used in the biosynthesis of glucosinolates, a class of plant secondary metabolites, for conversion to oxime followed by addition of thio-glucose moiety. Furthermore, the chain extension from 2-oxoadipate to 2-oxosuberate is followed by coenzyme B biosynthesis in methonogenic archaea.
